KBase model GCF_000147835.2: Streptomycin biosynthesis
Organism: Sphingobium chlorophenolicum L-1
6 reactions and 9 genes.
The model file names no subsystems; reactions are grouped by the subsystem or pathway that their identifiers have in BiGG, VMH, KEGG or MetaCyc, so a group may be only a fragment of its pathway.

reaction | equation | compartment | EC | gene rule | PMID
rxn01675_c0: dTTP:alpha-D-glucose-1-phosphate thymidylyltransferase | Glucose-1-phosphate + TTP ⇌ PPi + dTDPglucose | cytosol | 2.7.7.24 | SPHCH_RS13445 | -
rxn01997_c0: dTDPglucose 4,6-hydro-lyase | dTDPglucose → H2O + dTDP-4-oxo-6-deoxy-D-glucose | cytosol | 4.2.1.46 | SPHCH_RS13460 and SPHCH_RS12795 | -
rxn02000_c0: dTDP-4-dehydro-6-deoxy-D-glucose 3,5-epimerase | dTDP-4-oxo-6-deoxy-D-glucose ⇌ dTDP-4-oxo-L-rhamnose | cytosol | 5.1.3.13 | SPHCH_RS13450 | -
rxn02003_c0: dTDP-6-deoxy-L-mannose:NADP+ 4-oxidoreductase | NADP + dTDP-rhamnose ⇌ NADPH + H+ + dTDP-4-oxo-L-rhamnose | cytosol | 1.1.1.133 | SPHCH_RS17065 and SPHCH_RS13455 | -
rxn00883_c0: 1D-myo-Inositol 3-phosphate phosphohydrolase | H2O + Inositol 3-phosphate → Phosphate + L-Inositol | cytosol | 3.1.3.25 | SPHCH_RS05975 and SPHCH_RS03645 | -
rxn00216_c0: ATP:D-glucose 6-phosphotransferase | ATP + D-Glucose ⇌ ADP + H+ + D-glucose-6-phosphate | cytosol | 2.7.1.1, 2.7.1.2 | SPHCH_RS05485 | -